Nitrogen metabolism in an organism or community that the file does not name
Subsystem of GCF_000024405.1 (allons42/eBiota), a genome-scale metabolic model of an organism or community that the file does not name. It holds 8 reactions and 7 genes.
The model file names no subsystems; reactions are grouped by the subsystem or pathway that their identifiers have in BiGG, VMH, KEGG or MetaCyc, so a group may be only a fragment of its pathway.

1. Allantoinase (ALLTN), EC 3.5.2.5
   Allantoin + H2O => Allantoate + H+  (cytosol)
   Genes: WP_012862102.1

2. Carbamate kinase (CBMKr), EC 2.7.2.2
   ATP + CO2 + Ammonium <=> ADP + Carbamoyl phosphate + 2 H+  (cytosol)
   Genes: WP_012860255.1 or WP_012861119.1 or WP_012862865.1

3. NADH:flavorubredoxin oxidoreductase (NHFRBO), EC 1.7.1.14
   H+ + NADH + 2 Nitric oxide => H2O + Nitrous oxide + NAD+  (cytosol)
   Genes: WP_012863289.1

4. Nitrous oxide reductase (nadh) (N2OR), EC 1.7.99.6
   H+ + Nitrous oxide + NADH => H2O + NAD+ + Nitrogen  (cytosol)

5. Nitric oxide reductase (rubredoxin) (NORRDX)
   2 H+ + 2 Nitric oxide + 2 Rubredoxin reduced => H2O + Nitrous oxide + 2 Rubredoxin oxidized  (cytosol)
   Genes: WP_012863289.1 or (WP_012863289.1 and WP_012863476.1)

6. Ferredoxin-Nitrite Reductase (NOR_syn), EC 1.7.7.1
   8 H+ + Nitrite + 6 Reduced ferredoxin => 2 H2O + Ammonium + 6 Oxidized ferredoxin  (cytosol)
   Genes: WP_012859958.1

7. Nitrite Reductase (Ubiquinole-8, periplasm) (NTRIR3pp)
   3 Ubiquinol-8 [cytosol] + 2 H+ [periplasm] + Nitrite [periplasm] => 3 Ubiquinone-8 [cytosol] + 2 H2O [periplasm] + Ammonium [periplasm]

8. Ureidoglycolate hydrolase (UGLYCH), EC 3.5.3.19
   2 H+ + H2O + (-)-Ureidoglycolate => CO2 + Glyoxylate + 2 Ammonium  (cytosol)

Genes: WP_012862102.1, WP_012860255.1, WP_012861119.1, WP_012862865.1, WP_012863289.1, WP_012863476.1, WP_012859958.1